# Carbon metabolism - Streptomyces koyangensis
KEGG pathway sky01200
Organism: Streptomyces koyangensis (Prokaryotes > Bacteria > Actinomycetota > Streptomyces)
Projected from a reference pathway through KEGG orthologs, so not all of it need apply to this organism.
Class: Pathway map

Carbon metabolism is the most basic aspect of life. This map presents an overall view of central carbon metabolism, where the number of carbons is shown for each compound denoted by a circle, excluding a cofactor (CoA, CoM, THF, or THMPT) that is replaced by an asterisk. The map contains carbon utilization pathways of glycolysis (map00010), pentose phosphate pathway (map00030), and citrate cycle (map00020), and six known carbon fixation pathways (map00710 and map00720) as well as some pathways of methane metabolism (map00680). The six carbon fixation pathways are: (1) reductive pentose phosphate cycle (Calvin cycle) in plants and cyanobacteria that perform oxygenic photosynthesis, (2) reductive citrate cycle in photosynthetic green sulfur bacteria and some chemolithoautotrophs, (3) 3-hydroxypropionate bi-cycle in photosynthetic green nonsulfur bacteria, two variants of 4-hydroxybutyrate pathways in Crenarchaeota called (4) hydroxypropionate-hydroxybutyrate cycle and (5) dicarboxylate-hydroxybutyrate cycle, and (6) reductive acetyl-CoA pathway in methanogenic bacteria.

Pentose phosphate pathway (Pentose phosphate cycle) (module M00004, complete in this genome)
1) beta-D-Glucose 6-phosphate => D-Glucono-1,5-lactone 6-phosphate. beta-D-Glucose 6-phosphate + NADP+ <=> D-Glucono-1,5-lactone 6-phosphate + NADPH + H+ (R02736, EC 1.1.1.363, 1.1.1.49). Catalysed by glucose-6-phosphate 1-dehydrogenase: zwf (D0C37_01910), D0C37_26650. Alternatively: beta-D-Glucose 6-phosphate + NAD+ <=> D-Glucono-1,5-lactone 6-phosphate + NADH + H+ (R10907, EC 1.1.1.363). Catalysed by glucose-6-phosphate 1-dehydrogenase: zwf, D0C37_26650.
2) D-Glucono-1,5-lactone 6-phosphate => 6-Phospho-D-gluconate. D-Glucono-1,5-lactone 6-phosphate + H2O <=> 6-Phospho-D-gluconate (R02035, EC 3.1.1.31). Catalysed by 6-phosphogluconolactonase: pgl (D0C37_26640).
3) 6-Phospho-D-gluconate => D-Ribulose 5-phosphate. 6-Phospho-D-gluconate + NADP+ <=> D-Ribulose 5-phosphate + CO2 + NADPH + H+ (R01528, EC 1.1.1.44). Catalysed by 6-phosphogluconate dehydrogenase: gnd (D0C37_16420), D0C37_30245. Alternatively: 6-Phospho-D-gluconate + NAD+ <=> D-Ribulose 5-phosphate + CO2 + NADH + H+ (R10221, EC 1.1.1.343). Catalysed by 6-phosphogluconate dehydrogenase: gnd, D0C37_30245.
4) D-Ribulose 5-phosphate <=> D-Xylulose 5-phosphate (R01529, EC 5.1.3.1). Catalysed by ribulose-phosphate 3-epimerase: rpe (D0C37_28955).
5) From the product of step 3: D-Ribulose 5-phosphate <=> D-Ribose 5-phosphate. D-Ribose 5-phosphate <=> D-Ribulose 5-phosphate (R01056, EC 5.3.1.6). Catalysed by ribose 5-phosphate isomerase B: D0C37_23300.
6) D-Ribose 5-phosphate + D-Xylulose 5-phosphate <=> Sedoheptulose 7-phosphate + D-Glyceraldehyde 3-phosphate. Sedoheptulose 7-phosphate + D-Glyceraldehyde 3-phosphate <=> D-Ribose 5-phosphate + D-Xylulose 5-phosphate (R01641, EC 2.2.1.1). Catalysed by transketolase: D0C37_02635, D0C37_26660.
7) Sedoheptulose 7-phosphate + D-Glyceraldehyde 3-phosphate <=> D-Erythrose 4-phosphate + D-Fructose 6-phosphate (R08575, EC 2.2.1.2). Catalysed by transaldolase: tal (D0C37_26655).
8) D-Erythrose 4-phosphate + D-Xylulose 5-phosphate <=> D-Fructose 6-phosphate + D-Glyceraldehyde 3-phosphate. D-Fructose 6-phosphate + D-Glyceraldehyde 3-phosphate <=> D-Erythrose 4-phosphate + D-Xylulose 5-phosphate (R01067, EC 2.2.1.1). Catalysed by transketolase: D0C37_02635, D0C37_26660.
9) D-Fructose 6-phosphate <=> alpha-D-Glucose 6-phosphate. alpha-D-Glucose 6-phosphate <=> D-Fructose 6-phosphate (R13199, EC 5.3.1.9). Catalysed by glucose-6-phosphate isomerase: D0C37_26635.
10) alpha-D-Glucose 6-phosphate <=> beta-D-Glucose 6-phosphate (R02739, EC 5.3.1.9). Catalysed by glucose-6-phosphate isomerase: D0C37_26635.

Glycolysis (Embden-Meyerhof pathway), glucose => pyruvate (module M00001, complete in this genome)
1) alpha-D-Glucose => alpha-D-Glucose 6-phosphate. ATP + alpha-D-Glucose <=> ADP + alpha-D-Glucose 6-phosphate (R01786, EC 2.7.1.2). Catalysed by glucokinase: D0C37_01590, D0C37_04280, D0C37_13915, D0C37_25620, D0C37_30985. Alternatively: Polyphosphate + alpha-D-Glucose <=> Polyphosphate + alpha-D-Glucose 6-phosphate (R02189, EC 2.7.1.63). Catalysed by polyphosphate glucokinase: D0C37_22385.
2) alpha-D-Glucose 6-phosphate <=> D-Fructose 6-phosphate. Reaction R13199 (D0C37_26635), as in step 9 of module M00004.
3) D-Fructose 6-phosphate => D-Fructose 1,6-bisphosphate. ATP + D-Fructose 6-phosphate <=> ADP + D-Fructose 1,6-bisphosphate (R00756, EC 2.7.1.11). Catalysed by ATP-dependent phosphofructokinase / diphosphate-dependent phosphofructokinase: D0C37_08605, D0C37_30015.
4) D-Fructose 1,6-bisphosphate <=> Glycerone phosphate + D-Glyceraldehyde 3-phosphate (R01068, EC 4.1.2.13). Catalysed by fructose-bisphosphate aldolase, class II: D0C37_13940, D0C37_15455.
5) Glycerone phosphate <=> D-Glyceraldehyde 3-phosphate. D-Glyceraldehyde 3-phosphate <=> Glycerone phosphate (R01015, EC 5.3.1.1). Catalysed by triosephosphate isomerase (TIM): D0C37_01165, D0C37_01420, D0C37_01425, D0C37_26620.
6) D-Glyceraldehyde 3-phosphate <=> 3-Phospho-D-glyceroyl phosphate. D-Glyceraldehyde 3-phosphate + Orthophosphate + NAD+ <=> 3-Phospho-D-glyceroyl phosphate + NADH + H+ (R01061, EC 1.2.1.12). Catalysed by glyceraldehyde 3-phosphate dehydrogenase (phosphorylating): D0C37_06185, gap (D0C37_20500), gap (D0C37_26610).
7) 3-Phospho-D-glyceroyl phosphate <=> 3-Phospho-D-glycerate. ATP + 3-Phospho-D-glycerate <=> ADP + 3-Phospho-D-glyceroyl phosphate (R01512, EC 2.7.2.3). Catalysed by phosphoglycerate kinase: D0C37_26615.
8) 3-Phospho-D-glycerate <=> 2-Phospho-D-glycerate. 2-Phospho-D-glycerate <=> 3-Phospho-D-glycerate (R01518, EC 5.4.2.11). Catalysed by 2,3-bisphosphoglycerate-dependent phosphoglycerate mutase: D0C37_14410; 2,3-bisphosphoglycerate-dependent phosphoglycerate mutase: D0C37_11940, D0C37_13750.
9) 2-Phospho-D-glycerate <=> Phosphoenolpyruvate. 2-Phospho-D-glycerate <=> Phosphoenolpyruvate + H2O (R00658, EC 4.2.1.11). Catalysed by enolase 1/2/3: D0C37_11800, D0C37_12840.
10) Phosphoenolpyruvate => Pyruvate. ATP + Pyruvate <=> ADP + Phosphoenolpyruvate (R00200, EC 2.7.1.40). Catalysed by pyruvate kinase: pyk (D0C37_08620), pyk (D0C37_26225).

Citrate cycle (TCA cycle, Krebs cycle) (module M00009, complete in this genome)
1) Acetyl-CoA + Oxaloacetate <=> Citrate. Citrate + CoA <=> Acetyl-CoA + H2O + Oxaloacetate (R00351, EC 2.3.3.1). Catalysed by citrate synthase: D0C37_13085, D0C37_22775.
2) Citrate => Isocitrate. Citrate <=> cis-Aconitate + H2O (R01325, EC 4.2.1.3). Catalysed by aconitate hydratase A / 2-methylisocitrate dehydratase: acnA (D0C37_05335). Then: Isocitrate <=> cis-Aconitate + H2O (R01900, EC 4.2.1.3). Catalysed by aconitate hydratase A / 2-methylisocitrate dehydratase: acnA. Alternatively: Citrate <=> Isocitrate (R01324, EC 4.2.1.3). Catalysed by aconitate hydratase A / 2-methylisocitrate dehydratase: acnA.
3) Isocitrate => 2-Oxoglutarate. Isocitrate + NADP+ <=> Oxalosuccinate + NADPH + H+ (R01899, EC 1.1.1.42). Catalysed by isocitrate dehydrogenase: D0C37_28305. Then: Oxalosuccinate <=> 2-Oxoglutarate + CO2 (R00268, EC 1.1.1.42). Catalysed by isocitrate dehydrogenase: D0C37_28305. Alternatively: Isocitrate + NADP+ <=> 2-Oxoglutarate + CO2 + NADPH + H+ (R00267, EC 1.1.1.42). Catalysed by isocitrate dehydrogenase: D0C37_28305.
4) 2-Oxoglutarate + Enzyme N6-(lipoyl)lysine => [Dihydrolipoyllysine-residue succinyltransferase] S-succinyldihydrolipoyllysine. 2-Oxoglutarate + Thiamin diphosphate <=> 3-Carboxy-1-hydroxypropyl-ThPP + CO2 (R00621, EC 1.2.4.2). Catalysed by multifunctional 2-oxoglutarate metabolism enzyme: D0C37_09340. Then: 3-Carboxy-1-hydroxypropyl-ThPP + Enzyme N6-(lipoyl)lysine <=> [Dihydrolipoyllysine-residue succinyltransferase] S-succinyldihydrolipoyllysine + Thiamin diphosphate (R03316, EC 1.2.4.2). Catalysed by multifunctional 2-oxoglutarate metabolism enzyme: D0C37_09340. Alternatively: 2-Oxoglutarate + Enzyme N6-(lipoyl)lysine <=> [Dihydrolipoyllysine-residue succinyltransferase] S-succinyldihydrolipoyllysine + CO2 (R01700, EC 1.2.4.2). Catalysed by multifunctional 2-oxoglutarate metabolism enzyme: D0C37_09340.
5) [Dihydrolipoyllysine-residue succinyltransferase] S-succinyldihydrolipoyllysine => Succinyl-CoA + Enzyme N6-(dihydrolipoyl)lysine. Succinyl-CoA + Enzyme N6-(dihydrolipoyl)lysine <=> CoA + [Dihydrolipoyllysine-residue succinyltransferase] S-succinyldihydrolipoyllysine (R02570, EC 2.3.1.61). Catalysed by multifunctional 2-oxoglutarate metabolism enzyme: D0C37_09340.
6) Enzyme N6-(dihydrolipoyl)lysine => Enzyme N6-(lipoyl)lysine. Enzyme N6-(dihydrolipoyl)lysine + NAD+ <=> Enzyme N6-(lipoyl)lysine + NADH + H+ (R07618, EC 1.8.1.4). Catalysed by dihydrolipoyl dehydrogenase: lpdA (D0C37_04680), lpdA (D0C37_25360).
Alternative to steps 4-5: 2-Oxoglutarate <=> Succinyl-CoA. 2 Reduced ferredoxin + Succinyl-CoA + CO2 + 2 H+ <=> 2 Oxidized ferredoxin + 2-Oxoglutarate + CoA (R01197, EC 1.2.7.11, 1.2.7.3). Catalysed by 2-oxoglutarate/2-oxoacid ferredoxin oxidoreductase subunit alpha: D0C37_19990; 2-oxoglutarate/2-oxoacid ferredoxin oxidoreductase subunit beta: D0C37_19985; 2-oxoglutarate ferredoxin oxidoreductase subunit delta: D0C37_22630.
7) Succinyl-CoA <=> Succinate. ATP + Succinate + CoA <=> ADP + Orthophosphate + Succinyl-CoA (R00405, EC 6.2.1.5). Catalysed by succinyl-CoA synthetase alpha subunit: D0C37_21000; succinyl-CoA synthetase beta subunit: D0C37_20995.
8) Succinate <=> Fumarate. Quinone + Succinate <=> Hydroquinone + Fumarate (R02164, EC 1.3.5.1). Catalysed by succinate dehydrogenase flavoprotein subunit: D0C37_21340, D0C37_30370; succinate dehydrogenase iron-sulfur subunit: D0C37_21335, D0C37_30375; succinate dehydrogenase cytochrome b subunit: sdhC (D0C37_21350), D0C37_30365; succinate dehydrogenase membrane anchor subunit: D0C37_21345.
9) Fumarate <=> (S)-Malate. (S)-Malate <=> Fumarate + H2O (R01082, EC 4.2.1.2). Catalysed by fumarate hydratase, class I: D0C37_22310; fumarate hydratase, class II: D0C37_22295.
10) (S)-Malate <=> Oxaloacetate. (S)-Malate + NAD+ <=> Oxaloacetate + NADH + H+ (R00342, EC 1.1.1.37). Catalysed by malate dehydrogenase: D0C37_21060.

Glycine cleavage system (module M00621, complete in this genome)
1) Glycine + Lipoylprotein <=> [Protein]-S8-aminomethyldihydrolipoyllysine + CO2 (R03425, EC 1.4.4.2). Catalysed by glycine cleavage system P protein (glycine dehydrogenase): gcvP (D0C37_29380).
2) [Protein]-S8-aminomethyldihydrolipoyllysine + Tetrahydrofolate <=> Dihydrolipoylprotein + 5,10-Methylenetetrahydrofolate + Ammonia (R04125, EC 2.1.2.10). Catalysed by glycine cleavage system T protein (aminomethyltransferase): gcvT (D0C37_08330).
3) Dihydrolipoylprotein => Lipoylprotein. Dihydrolipoylprotein + NAD+ <=> Lipoylprotein + NADH + H+ (R03815, EC 1.8.1.4). Catalysed by dihydrolipoyl dehydrogenase: lpdA.
4) From the substrate of step 2: Glycine + Tetrahydrofolate => Ammonia + 5,10-Methylenetetrahydrofolate. Glycine + Tetrahydrofolate + NAD+ <=> 5,10-Methylenetetrahydrofolate + Ammonia + CO2 + NADH + H+ (R01221, EC 1.4.1.27). Catalysed by glycine cleavage system P protein (glycine dehydrogenase): gcvP; dihydrolipoyl dehydrogenase: lpdA; glycine cleavage system T protein (aminomethyltransferase): gcvT; glycine cleavage system H protein: gcvH (D0C37_08335), gcvH (D0C37_15260).

Serine biosynthesis, glycerate-3P => serine (module M00020, complete in this genome)
1) 3-Phospho-D-glycerate => 3-Phosphonooxypyruvate. 3-Phospho-D-glycerate + NAD+ <=> 3-Phosphonooxypyruvate + NADH + H+ (R01513, EC 1.1.1.95). Catalysed by D-3-phosphoglycerate dehydrogenase / 2-oxoglutarate reductase: D0C37_08145.
2) 3-Phosphonooxypyruvate => O-Phospho-L-serine. O-Phospho-L-serine + 2-Oxoglutarate <=> 3-Phosphonooxypyruvate + L-Glutamate (R04173, EC 2.6.1.52). Catalysed by phosphoserine aminotransferase: serC (D0C37_13225).
3) O-Phospho-L-serine => L-Serine. O-Phospho-L-serine + H2O <=> L-Serine + Orthophosphate (R00582, EC 3.1.3.3). Catalysed by phosphoserine phosphatase: serB (D0C37_27085).

Propanoyl-CoA metabolism, propanoyl-CoA => succinyl-CoA (module M00741, complete in this genome)
1) Propanoyl-CoA => (S)-Methylmalonyl-CoA. ATP + Propanoyl-CoA + HCO3- <=> ADP + Orthophosphate + (S)-Methylmalonyl-CoA (R01859, EC 6.4.1.3). Catalysed by acetyl-CoA/propionyl-CoA/long-chain acyl-CoA carboxylase, biotin carboxylase, biotin carboxyl carrier protein: D0C37_21705; propionyl-CoA/long-chain acyl-CoA carboxylase carboxyl transferase subunit: D0C37_21740; acyl-CoA carboxylase epsilon subunit: D0C37_21735.
2) (S)-Methylmalonyl-CoA => (R)-Methylmalonyl-CoA. (R)-Methylmalonyl-CoA <=> (S)-Methylmalonyl-CoA (R02765, EC 5.1.99.1). Catalysed by methylmalonyl-CoA/ethylmalonyl-CoA epimerase: mce (D0C37_08840).
3) (R)-Methylmalonyl-CoA <=> Succinyl-CoA (R00833, EC 5.4.99.2). Catalysed by methylmalonyl-CoA mutase: D0C37_25145, D0C37_25150.

Phosphate acetyltransferase-acetate kinase pathway, acetyl-CoA => acetate (module M00579, complete in this genome)
1) Acetyl-CoA <=> Acetyl phosphate. Acetyl-CoA + Orthophosphate <=> CoA + Acetyl phosphate (R00230, EC 2.3.1.8). Catalysed by phosphate acetyltransferase: D0C37_08610.
2) Acetyl phosphate <=> Acetate. ATP + Acetate <=> ADP + Acetyl phosphate (R00315, EC 2.7.2.1). Catalysed by acetate kinase: D0C37_08615.

Reductive pentose phosphate cycle (Calvin cycle) (module M00165, partly present)
1) CO2 + D-Ribulose 1,5-bisphosphate => 3-Phospho-D-glycerate. Reaction R00024. No gene is listed for this step.
2) 3-Phospho-D-glycerate <=> 3-Phospho-D-glyceroyl phosphate. Reaction R01512 (D0C37_26615), as in step 7 of module M00001.
3) 3-Phospho-D-glyceroyl phosphate <=> D-Glyceraldehyde 3-phosphate. Reaction R01061 (D0C37_06185, gap), as in step 6 of module M00001.
4) D-Glyceraldehyde 3-phosphate <=> Glycerone phosphate. Reaction R01015 (D0C37_01165, D0C37_01420, D0C37_01425, D0C37_26620), as in step 5 of module M00001.
5) D-Glyceraldehyde 3-phosphate + Glycerone phosphate <=> D-Fructose 1,6-bisphosphate. Reaction R01068 (D0C37_13940, D0C37_15455), as in step 4 of module M00001.
6) D-Fructose 1,6-bisphosphate => D-Fructose 6-phosphate. D-Fructose 1,6-bisphosphate + H2O <=> D-Fructose 6-phosphate + Orthophosphate (R00762, EC 3.1.3.11). Catalysed by fructose-1,6-bisphosphatase II: glpX (D0C37_22350).
7) D-Fructose 6-phosphate + D-Glyceraldehyde 3-phosphate <=> D-Erythrose 4-phosphate + D-Xylulose 5-phosphate. Reaction R01067 (D0C37_02635, D0C37_26660), as in step 8 of module M00004.
8) D-Erythrose 4-phosphate + Glycerone phosphate => Sedoheptulose 1,7-bisphosphate. Sedoheptulose 1,7-bisphosphate <=> Glycerone phosphate + D-Erythrose 4-phosphate (R01829, EC 4.1.2.13). Catalysed by fructose-bisphosphate aldolase, class II: D0C37_13940, D0C37_15455.
9) From the product of step 7: D-Erythrose 4-phosphate + D-Fructose 6-phosphate <=> Sedoheptulose 7-phosphate + D-Glyceraldehyde 3-phosphate. Reaction R08575 (tal), as in step 7 of module M00004.
10) From the product of step 8: Sedoheptulose 1,7-bisphosphate => Sedoheptulose 7-phosphate. Reaction R01845. No gene is listed for this step.
11) Sedoheptulose 7-phosphate + D-Glyceraldehyde 3-phosphate <=> D-Ribose 5-phosphate + D-Xylulose 5-phosphate. Reaction R01641 (D0C37_02635, D0C37_26660), as in step 6 of module M00004.
12) D-Ribose 5-phosphate <=> D-Ribulose 5-phosphate. Reaction R01056 (D0C37_23300), as in step 5 of module M00004.
13) From the product of step 11: D-Xylulose 5-phosphate <=> D-Ribulose 5-phosphate. Reaction R01529 (rpe), as in step 4 of module M00004.
14) D-Ribulose 5-phosphate => D-Ribulose 1,5-bisphosphate. Reaction R01523. No gene is listed for this step.

Reductive citrate cycle (Arnon-Buchanan cycle) (module M00173, partly present)
1) Acetyl-CoA <=> Pyruvate. 2 Reduced ferredoxin + Acetyl-CoA + CO2 + 2 H+ <=> 2 Oxidized ferredoxin + Pyruvate + CoA (R01196, EC 1.2.7.11). Catalysed by 2-oxoglutarate/2-oxoacid ferredoxin oxidoreductase subunit alpha: D0C37_19990; 2-oxoglutarate/2-oxoacid ferredoxin oxidoreductase subunit beta: D0C37_19985.
2) Pyruvate => Phosphoenolpyruvate. ATP + Pyruvate + Orthophosphate <=> AMP + Phosphoenolpyruvate + Diphosphate (R00206, EC 2.7.9.1). Catalysed by pyruvate, orthophosphate dikinase: D0C37_23975.
3) Phosphoenolpyruvate => Oxaloacetate. Orthophosphate + Oxaloacetate <=> H2O + Phosphoenolpyruvate + CO2 (R00345, EC 4.1.1.31). Catalysed by phosphoenolpyruvate carboxylase: D0C37_12065.
4) Oxaloacetate <=> (S)-Malate. Reaction R00342 (D0C37_21060), as in step 10 of module M00009.
5) (S)-Malate <=> Fumarate. Reaction R01082 (D0C37_22310, D0C37_22295), as in step 9 of module M00009.
6) Fumarate <=> Succinate. Reaction R02164 (D0C37_21340, D0C37_30370, D0C37_21335, D0C37_30375, sdhC, D0C37_30365, D0C37_21345), as in step 8 of module M00009.
7) Succinate <=> Succinyl-CoA. Reaction R00405 (D0C37_21000, D0C37_20995), as in step 7 of module M00009.
8) Succinyl-CoA <=> 2-Oxoglutarate. Reaction R01197 (D0C37_19990, D0C37_19985, D0C37_22630), as in the alternative to steps 4-5 of module M00009.
9) 2-Oxoglutarate <=> Isocitrate. Reaction R00267 (D0C37_28305), as in step 3 of module M00009.
10) Isocitrate => cis-Aconitate. Reaction R01900 (acnA), as in step 2 of module M00009.
11) cis-Aconitate => Citrate. Reaction R01325 (acnA), as in step 2 of module M00009.
12) Citrate => (3S)-Citryl-CoA. Reaction R01322. No gene is listed for this step.
13) (3S)-Citryl-CoA => Oxaloacetate + Acetyl-CoA. Reaction R00354. No gene is listed for this step.

Semi-phosphorylative Entner-Doudoroff pathway, gluconate => glycerate-3P (module M00308, partly present)
1) D-Gluconic acid => 2-Dehydro-3-deoxy-D-gluconate. Reaction R01538. No gene is listed for this step.
2) 2-Dehydro-3-deoxy-D-gluconate => 2-Dehydro-3-deoxy-6-phospho-D-gluconate. ATP + 2-Dehydro-3-deoxy-D-gluconate <=> ADP + 2-Dehydro-3-deoxy-6-phospho-D-gluconate (R01541, EC 2.7.1.45). Catalysed by 2-dehydro-3-deoxygluconokinase: D0C37_21980.
3) 2-Dehydro-3-deoxy-6-phospho-D-gluconate <=> D-Glyceraldehyde 3-phosphate + Pyruvate (R05605, EC 4.1.2.14). Catalysed by 2-dehydro-3-deoxyphosphogluconate aldolase / (4S)-4-hydroxy-2-oxoglutarate aldolase: eda (D0C37_24725).
4) D-Glyceraldehyde 3-phosphate <=> 3-Phospho-D-glyceroyl phosphate. Reaction R01061 (D0C37_06185, gap), as in step 6 of module M00001.
5) 3-Phospho-D-glyceroyl phosphate <=> 3-Phospho-D-glycerate. Reaction R01512 (D0C37_26615), as in step 7 of module M00001.

Further reactions
Acetyl-CoA => Malonyl-CoA. ATP + Acetyl-CoA + HCO3- <=> ADP + Orthophosphate + Malonyl-CoA (R00742, EC 6.4.1.2). Catalysed by acetyl-CoA/propionyl-CoA/long-chain acyl-CoA carboxylase, biotin carboxylase, biotin carboxyl carrier protein: D0C37_21705.
3-Hydroxypropionyl-CoA => Propenoyl-CoA. 3-Hydroxypropionyl-CoA <=> Propenoyl-CoA + H2O (R03045, EC 4.2.1.17). Catalysed by 3-hydroxyacyl-CoA dehydrogenase / enoyl-CoA hydratase / 3-hydroxybutyryl-CoA epimerase: D0C37_03040.
Crotonoyl-CoA <=> (S)-3-Hydroxybutanoyl-CoA. (S)-3-Hydroxybutanoyl-CoA <=> Crotonoyl-CoA + H2O (R03026, EC 4.2.1.17). Catalysed by 3-hydroxyacyl-CoA dehydrogenase / enoyl-CoA hydratase / 3-hydroxybutyryl-CoA epimerase: D0C37_03040.
(S)-3-Hydroxybutanoyl-CoA <=> Acetoacetyl-CoA. (S)-3-Hydroxybutanoyl-CoA + NAD+ <=> Acetoacetyl-CoA + NADH + H+ (R01975, EC 1.1.1.35). Catalysed by 3-hydroxyacyl-CoA dehydrogenase / enoyl-CoA hydratase / 3-hydroxybutyryl-CoA epimerase: D0C37_03040.
Acetoacetyl-CoA <=> Acetyl-CoA. 2 Acetyl-CoA <=> CoA + Acetoacetyl-CoA (R00238, EC 2.3.1.9). Catalysed by acetyl-CoA C-acetyltransferase: D0C37_02480, D0C37_03045, D0C37_08835, D0C37_11705, D0C37_19565.
Crotonoyl-CoA => (2S)-Ethylmalonyl-CoA. (2S)-Ethylmalonyl-CoA + NADP+ <=> Crotonoyl-CoA + CO2 + NADPH + H+ (R09291, EC 1.3.1.85). Catalysed by crotonyl-CoA carboxylase/reductase: ccrA (D0C37_31705).
(2S)-Ethylmalonyl-CoA <=> (2R)-Ethylmalonyl-CoA (R09979, EC 5.1.99.1). Catalysed by methylmalonyl-CoA/ethylmalonyl-CoA epimerase: mce.
(2R)-Ethylmalonyl-CoA <=> (2S)-Methylsuccinyl-CoA (R09292, EC 5.4.99.63). Catalysed by ethylmalonyl-CoA mutase: D0C37_03825.
Hydrogen peroxide => Oxygen. 2 Hydrogen peroxide <=> Oxygen + 2 H2O (R00009, EC 1.11.1.6). Catalysed by catalase: D0C37_01045, D0C37_04500, D0C37_09700, D0C37_11465, D0C37_22275, D0C37_24230.
Glycine => L-Serine. 5,10-Methylenetetrahydrofolate + Glycine + H2O <=> Tetrahydrofolate + L-Serine (R00945, EC 2.1.2.1). Catalysed by glycine hydroxymethyltransferase: D0C37_08340, D0C37_12710.
(S)-Malate <=> Pyruvate. (S)-Malate + NAD+ <=> Pyruvate + CO2 + NADH + H+ (R00214, EC 1.1.1.38). Catalysed by malate dehydrogenase (oxaloacetate-decarboxylating): D0C37_09425, D0C37_10960.
Acetate => Acetyl-CoA. ATP + Acetate + CoA <=> AMP + Diphosphate + Acetyl-CoA (R00235, EC 6.2.1.1). Catalysed by acetyl-CoA synthetase: D0C37_04525, acs (D0C37_17880).
10-Formyltetrahydrofolate => 5,10-Methenyltetrahydrofolate. 5,10-Methenyltetrahydrofolate + H2O <=> 10-Formyltetrahydrofolate + H+ (R01655, EC 3.5.4.9). Catalysed by methylenetetrahydrofolate dehydrogenase (NADP+) / methenyltetrahydrofolate cyclohydrolase: D0C37_21035, D0C37_28340.
5,10-Methenyltetrahydrofolate => 5,10-Methylenetetrahydrofolate. 5,10-Methylenetetrahydrofolate + NADP+ <=> 5,10-Methenyltetrahydrofolate + NADPH (R01220, EC 1.5.1.5). Catalysed by methylenetetrahydrofolate dehydrogenase (NADP+) / methenyltetrahydrofolate cyclohydrolase: D0C37_21035, D0C37_28340.
5,10-Methylenetetrahydrofolate => 5-Methyltetrahydrofolate. 5-Methyltetrahydrofolate + NAD+ <=> 5,10-Methylenetetrahydrofolate + NADH + H+ (R07168, EC 1.5.1.54). Catalysed by methylenetetrahydrofolate reductase (NADH): metF (D0C37_25760).
Propanoyl-CoA => Propenoyl-CoA. Propanoyl-CoA + Oxygen <=> Propenoyl-CoA + Hydrogen peroxide (R12356, EC 1.3.3.6). Catalysed by acyl-CoA oxidase: D0C37_13490, D0C37_30895.
3-Oxopropanoate => Acetyl-CoA. 3-Oxopropanoate + CoA + NAD+ <=> Acetyl-CoA + CO2 + NADH + H+ (R00705, EC 1.2.1.18, 1.2.1.27). Catalysed by malonate-semialdehyde dehydrogenase (acetylating) / methylmalonate-semialdehyde dehydrogenase: mmsA (D0C37_22825).
3-Oxopropanoate => Acetyl-CoA. 3-Oxopropanoate + CoA + NADP+ <=> Acetyl-CoA + CO2 + NADPH + H+ (R00706, EC 1.2.1.18). Catalysed by malonate-semialdehyde dehydrogenase (acetylating) / methylmalonate-semialdehyde dehydrogenase: mmsA.
D-arabino-Hex-3-ulose 6-phosphate <=> D-Fructose 6-phosphate (R05339, EC 5.3.1.27). Catalysed by 6-phospho-3-hexuloisomerase: D0C37_01170.
O-Acetyl-L-serine + Hydrogen sulfide => L-Cysteine. O-Acetyl-L-serine + Hydrogen sulfide <=> L-Cysteine + Acetate (R00897, EC 2.5.1.47). Catalysed by cysteine synthase: D0C37_01515.
D-Ribose 5-phosphate <=> 5-Phospho-alpha-D-ribose 1-diphosphate. ATP + D-Ribose 5-phosphate <=> AMP + 5-Phospho-alpha-D-ribose 1-diphosphate (R01049, EC 2.7.6.1). Catalysed by ribose-phosphate pyrophosphokinase: D0C37_12030.
L-Glutamate => L-threo-3-Methylaspartate. L-threo-3-Methylaspartate <=> L-Glutamate (R00262, EC 5.4.99.1). Catalysed by methylaspartate mutase sigma subunit: D0C37_02110; methylaspartate mutase epsilon subunit: D0C37_02115.
(Z)-But-2-ene-1,2,3-tricarboxylate <=> (2S,3R)-3-Hydroxybutane-1,2,3-tricarboxylate. (2S,3R)-3-Hydroxybutane-1,2,3-tricarboxylate <=> (Z)-But-2-ene-1,2,3-tricarboxylate + H2O (R04425, EC 4.2.1.99). Catalysed by aconitate hydratase A / 2-methylisocitrate dehydratase: acnA.
(S)-Malate <=> Acetyl-CoA + Glyoxylate. (S)-Malate + CoA <=> Acetyl-CoA + H2O + Glyoxylate (R00472, EC 2.3.3.9). Catalysed by malate synthase: D0C37_04380.
Pyruvate => Acetyl-CoA. Pyruvate + CoA + NAD+ <=> Acetyl-CoA + CO2 + NADH + H+ (R00209, EC 1.2.1.104). Catalysed by pyruvate dehydrogenase E1 component: D0C37_05620, aceE (D0C37_24430), aceE (D0C37_25345); dihydrolipoyl dehydrogenase: lpdA; pyruvate dehydrogenase E2 component (dihydrolipoyllysine-residue acetyltransferase): sucB (D0C37_25355).
Butanoyl-CoA => Crotonoyl-CoA. Butanoyl-CoA + FAD <=> FADH2 + Crotonoyl-CoA (R01175, EC 1.3.3.6). Catalysed by acyl-CoA oxidase: D0C37_13490, D0C37_30895.
Crotonoyl-CoA => Butanoyl-CoA. Butanoyl-CoA + NADP+ <=> Crotonoyl-CoA + NADPH + H+ (R09738, EC 1.3.1.86). Catalysed by crotonyl-CoA reductase: ccrA (D0C37_03820).
(S)-3-Hydroxybutanoyl-CoA <=> Acetoacetyl-CoA. (S)-3-Hydroxybutanoyl-CoA + NADP+ <=> Acetoacetyl-CoA + NADPH + H+ (R01976, EC 1.1.1.157). Catalysed by 3-hydroxybutyryl-CoA dehydrogenase: D0C37_02500, D0C37_03810, D0C37_08905, D0C37_12635, D0C37_28265.
2-Oxoglutarate => Succinyl-CoA. 2-Oxoglutarate + CoA + NAD+ <=> Succinyl-CoA + CO2 + NADH + H+ (R08549, EC 1.2.1.105). Catalysed by dihydrolipoyl dehydrogenase: lpdA; multifunctional 2-oxoglutarate metabolism enzyme: D0C37_09340.
alpha-D-Glucose 6-phosphate <=> beta-D-Fructose 6-phosphate (R02740, EC 5.3.1.9). Catalysed by glucose-6-phosphate isomerase: D0C37_26635.
L-Serine => Ammonia + Pyruvate. L-Serine <=> Pyruvate + Ammonia (R00220, EC 4.3.1.17, 4.3.1.19). Catalysed by L-serine dehydratase: D0C37_08345; threonine dehydratase: D0C37_01580, D0C37_14985, D0C37_21825.
D-Gluconic acid => 6-Phospho-D-gluconate. ATP + D-Gluconic acid <=> ADP + 6-Phospho-D-gluconate (R01737, EC 2.7.1.12). Catalysed by gluconokinase: D0C37_27720.
Formaldehyde => Formate. Formaldehyde + NAD+ + H2O <=> Formate + NADH + H+ (R00604, EC 1.2.1.46). Catalysed by glutathione-independent formaldehyde dehydrogenase: D0C37_06005.
Formaldehyde => Formate. S-(Hydroxymethyl)glutathione + NAD+ <=> S-Formylglutathione + NADH + H+ (R06983, EC 1.1.1.284). Catalysed by S-(hydroxymethyl)glutathione dehydrogenase / alcohol dehydrogenase: D0C37_27575.

Modules complete in this genome
Serine biosynthesis, glycerate-3P => serine (M00020)
Citrate cycle, first carbon oxidation, oxaloacetate => 2-oxoglutarate (M00010)
Citrate cycle, second carbon oxidation, 2-oxoglutarate => oxaloacetate (M00011)
Glycolysis, core module involving three-carbon compounds (M00002)
Pentose phosphate pathway (Pentose phosphate cycle) (M00004)
PRPP biosynthesis, ribose-5P => PRPP (M00005)
Pentose phosphate pathway, oxidative phase, glucose-6P => ribulose-5P (M00006)
Glycolysis (Embden-Meyerhof pathway), glucose => pyruvate (M00001)
Pentose phosphate pathway, non-oxidative phase, fructose-6P => ribose-5P (M00007)
Citrate cycle (TCA cycle, Krebs cycle) (M00009)
Propanoyl-CoA metabolism, propanoyl-CoA => succinyl-CoA (M00741)
Glycine cleavage system (M00621)
Phosphate acetyltransferase-acetate kinase pathway, acetyl-CoA => acetate (M00579)
CAM (Crassulacean acid metabolism), dark (M00168)
Pyruvate oxidation, pyruvate => acetyl-CoA (M00307)
